m9-EX_cit_e:7.44Context_Model (extrevaro/e-merlin): Threonine and Lysine Metabolism
Organism: Pseudomonas putida KT2440
14 reactions and 19 genes.
The model file names no subsystems; reactions are grouped by the subsystem or pathway that their identifiers have in BiGG, VMH, KEGG or MetaCyc, so a group may be only a fragment of its pathway.

- L-Aspartate + ATP C10H12N5O13P3 ⇌ 4-Phospho-L-aspartate + ADP C10H12N5O10P2 in the cytosol. Aspartate kinase (EC 2.7.2.4), encoded by PP_4473.
- L-Aspartate 4-semialdehyde + NADP+ + Phosphate ⇌ 4-Phospho-L-aspartate + H+ + NADPH in the cytosol. Aspartate-semialdehyde dehydrogenase (EC 1.2.1.11), encoded by PP_1989.
- L-Homoserine + NADP+ ⇌ L-Aspartate 4-semialdehyde + H+ + NADPH in the cytosol. Homoserine dehydrogenase (NADPH) (EC 1.1.1.3), encoded by PP_0664 or PP_1470.
- L-Aspartate 4-semialdehyde + Pyruvate → 2,3-Dihydrodipicolinate + 2 H2O + H+ in the cytosol. Dihydrodipicolinate synthase, encoded by PP_1237.
- 2,3-Dihydrodipicolinate + H+ + NADPH → NADP+ + 2,3,4,5-Tetrahydrodipicolinate in the cytosol. Dihydrodipicolinate reductase (NADPH) (EC 1.3.1.26), encoded by PP_4725.
- H2O + Succinyl-CoA + 2,3,4,5-Tetrahydrodipicolinate → CoA + N-Succinyl-2-L-amino-6-oxoheptanedioate in the cytosol. Tetrahydrodipicolinate succinylase (EC 2.3.1.117), encoded by PP_1530.
- 2-Oxoglutarate + N-Succinyl-LL-2,6-diaminoheptanedioate ⇌ L-Glutamate + N-Succinyl-2-L-amino-6-oxoheptanedioate in the cytosol. Succinyldiaminopimelate transaminase (EC 2.6.1.17), encoded by PP_1588 or PP_4481.
- ATP C10H12N5O13P3 + L-Homoserine → ADP C10H12N5O10P2 + H+ + O-Phospho-L-homoserine in the cytosol. Homoserine kinase (EC 2.7.1.39), encoded by PP_0121.
- H2O + O-Phospho-L-homoserine → Phosphate + L-Threonine in the cytosol. Threonine synthase (EC 4.2.3.1), encoded by PP_0662 or PP_1471.
- H2O + N-Succinyl-LL-2,6-diaminoheptanedioate → LL-2,6-Diaminoheptanedioate + Succinate in the cytosol. Succinyl-diaminopimelate desuccinylase (EC 3.5.1.18), encoded by PP_1525.
- LL-2,6-Diaminoheptanedioate ⇌ Meso-2,6-Diaminoheptanedioate in the cytosol. Diaminopimelate epimerase (EC 5.1.1.7), encoded by PP_3790 or PP_5228.
- Meso-2,6-Diaminoheptanedioate + H+ → CO2 + L-Lysine in the cytosol. Diaminopimelate decarboxylase (EC 4.1.1.20), encoded by PP_2077 or PP_5227.
- H+ + L-Lysine → 1,5-Diaminopentane + CO2 in the cytosol. Lysine decarboxylase (EC 4.1.1.18), encoded by PP_4140.
- L-Allo-threonine + NADP+ ⇌ L-2-Amino-3-oxobutanoate + H+ + NADPH in the cytosol. L-allo-threonine dehydrogenase (EC 1.1.1.381), encoded by PP_4862.